1207470.4 (emmamglass/Bacterial_Pathogens_GENRE_Database): Limonene and pinene degradation
Organism: Streptococcus pyogenes M1 476
8 reactions and 4 genes.
The model file names no subsystems; reactions are grouped by the subsystem or pathway that their identifiers have in BiGG, VMH, KEGG or MetaCyc, so a group may be only a fragment of its pathway.
Identifiers like amyb:BKN51_26440 are KEGG genes, often of other species, which seem to stand in for this genome's matching genes.

- NADPH + O2 + (+)-Limonene + H+ → NADP + Limonene oxide + H2O in the cytosol. limonene,NADPH:oxygen oxidoreductase (EC 1.14.13.107), encoded by amyb:BKN51_26440.
- NADH + Limonene + O2 + H+ → (4S)-Limonene-1,2-epoxide + H2O + NAD in the cytosol. (S)-limonene,NADH:oxygen oxidoreductase (EC 1.14.13.107), encoded by amyb:BKN51_26440.
- NADH + O2 + H+ + (+)-Limonene → H2O + NAD + Limonene oxide in the cytosol. Limonene 1,2-Monooxygenase (EC 1.14.13.107), encoded by amyb:BKN51_26440.
- NADPH + O2 + H+ + Limonene → H2O + NADP + (4S)-Limonene-1,2-epoxide in the cytosol. (S)-limonene,NADPH:oxygen oxidoreductase (EC 1.14.13.107), encoded by amyb:BKN51_26440.
- (4S,7R)-4-Isopropenyl-7-methyl-2-oxo-oxepanone + H2O → (3S)-6-Hydroxy-3-isopropenyl-heptanoate + H+ in the cytosol. 4-isopropenyl-7-methyloxepan-2-one lactonohydrolase (EC 3.1.1.83), encoded by sequ:Q426_07040 or lmoi:VV02_08280 or spz:M5005_Spy1069.
- (3S,6S)-6-Isopropenyl-3-methyl-2-oxo-oxepanone → (5S)-6-Hydroxy-5-isopropenyl-2-methylhexanoate in the cytosol. Monoterpene Epsilon-Lactone Hydrolase (EC 3.1.1.83), encoded by sequ:Q426_07040 or lmoi:VV02_08280 or spz:M5005_Spy1069.
- (4R,7R)-4-Isopropenyl-7-methyl-2-oxo-oxepanone → (3R)-6-Hydroxy-3-isopropenyl-heptanoate in the cytosol. Monoterpene Epsilon-Lactone Hydrolase (EC 3.1.1.83), encoded by sequ:Q426_07040 or lmoi:VV02_08280 or spz:M5005_Spy1069.
- (3S,6R)-6-Isopropenyl-3-methyl-2-oxo-oxepanone → (5R)-6-Hydroxy-5-isopropenyl-2-methylhexanoate in the cytosol. Isopropenylmethyloxepan-2-One Lactonohydrolase (EC 3.1.1.83), encoded by sequ:Q426_07040 or lmoi:VV02_08280 or spz:M5005_Spy1069.

Genes: amyb:BKN51_26440, sequ:Q426_07040, lmoi:VV02_08280, spz:M5005_Spy1069